Cardiolipin Biosynthesis CL(18:1(9Z)/18:4(6Z,9Z,12Z,15Z)/16:1(9Z)/20:4(5Z,8Z,11Z,14Z)) (SMP0214982)

Organism: Homo sapiens
Category: Metabolite Pathway / Metabolic

Description:
Cardiolipin (CL) is an important component of the inner mitochondrial membrane where it constitutes about 20% of the total lipid composition. It is essential for the optimal function of numerous enzymes that are involved in mitochondrial energy metabolism (Wikipedia). Cardiolipin biosynthesis occurs mainly in the mitochondria, but there also exists an alternative synthesis route for CDP-diacylglycerol that takes place in the endoplasmic reticulum. This second route may supplement this pathway. All membrane-localized enzymes are coloured dark green in the image. First, dihydroxyacetone phosphate (or glycerone phosphate) from glycolysis is used by the cytosolic enzyme glycerol-3-phosphate dehydrogenase [NAD(+)] to synthesize sn-glycerol 3-phosphate. Second, the mitochondrial outer membrane enzyme glycerol-3-phosphate acyltransferase esterifies an acyl-group to the sn-1 position of sn-glycerol 3-phosphate to form 1-acyl-sn-glycerol 3-phosphate (lysophosphatidic acid or LPA). Third, the enzyme 1-acyl-sn-glycerol-3-phosphate acyltransferase converts LPA into phosphatidic acid (PA or 1,2-diacyl-sn-glycerol 3-phosphate) by esterifying an acyl-group to the sn-2 position of the glycerol backbone. PA is then transferred to the inner mitochondrial membrane to continue cardiolipin synthesis. Fourth, magnesium-dependent phosphatidate cytidylyltransferase catalyzes the conversion of PA into CDP-diacylglycerol. Fifth, CDP-diacylglycerol--glycerol-3-phosphate 3-phosphatidyltransferase synthesizes phosphatidylglycerophosphate (PGP). Sixth, phosphatidylglycerophosphatase and protein-tyrosine phosphatase dephosphorylates PGP to form phosphatidylglycerol (PG). Last, cardiolipin synthase catalyzes the synthesis of cardiolipin by transferring a phosphatidyl group from a second CDP-diacylglycerol to PG. It requires a divalent metal cation cofactor.

Proteins:
Glycerol-3-phosphate dehydrogenase [NAD(+)], cytoplasmic (GPD1, P21695); 1-Acyl-sn-glycerol-3-phosphate acyltransferase epsilon (AGPAT5, Q9NUQ2); Phosphatidate cytidylyltransferase 2 (CDS2, O95674); CDP-diacylglycerol--glycerol-3-phosphate 3-phosphatidyltransferase, mitochondrial (PGS1, Q32NB8); Phosphatidylglycerophosphatase and protein-tyrosine phosphatase 1 (PTPMT1, Q8WUK0); Cardiolipin synthase (CRLS1, Q9UJA2); Glycerol-3-phosphate acyltransferase

Genes in the diagram:
GPAM

Metabolites:
CDP-DG(16:1(9Z)/20:4(5Z,8Z,11Z,14Z)); Coenzyme A; Cytidine monophosphate; Cytidine triphosphate; Dihydroxyacetone phosphate; Glycerol 3-phosphate; Hydrogen Ion; LysoPA(18:1(9Z)/0:0); NAD; NADH; Oleoyl-CoA; PA(18:1(9Z)/18:4(6Z,9Z,12Z,15Z)); PG(16:0/16:0); Phosphate; Pyrophosphate; Stearidonoyl-CoA; Water

Reactions among these elements:
1. Dihydroxyacetone phosphate + NADH => Glycerol 3-phosphate + NAD; catalysed by Glycerol-3-phosphate dehydrogenase [NAD(+)], cytoplasmic (GPD1)
2. Oleoyl-CoA + Glycerol 3-phosphate => Coenzyme A + LysoPA(18:1(9Z)/0:0); catalysed by Glycerol-3-phosphate acyltransferase (GPAM), glycerol-3-phosphate acyltransferase
3. LysoPA(18:1(9Z)/0:0) + Stearidonoyl-CoA => Coenzyme A + PA(18:1(9Z)/18:4(6Z,9Z,12Z,15Z)); catalysed by 1-Acyl-sn-glycerol-3-phosphate acyltransferase epsilon

References:
PMID 16678169, PMID 21173190, PMID 22409430, PMID 16460752, PMID 24549054, PMID 7772607, PMID 14702039, PMID 17974005